AGORA2 Streptococcus agalactiae GB00190: Glycerophospholipid metabolism
Organism: Streptococcus agalactiae GB00190
134 reactions and 43 genes.

- 14-methyl-hexa-decanoyl-ACP + CoA ⇌ acyl carrier protein + fa12coa,Anteiso-C17:0 CoA Anteisoheptadecanoyl-CoA in the cytosol. 14-methyl-hexa-decanoyl-ACP[acyl-carrier-protein] transferase (EC 2.3.1.180), encoded by SAG0314_RS119315 or WP_001044784.1.
- 2-methylbutanoyl-CoA(4-) + acyl carrier protein ⇌ 2-methylbutanoyl-ACP,2-methylbutyryl-ACP + CoA in the cytosol. 2-methylbutanoyl-CoA[acyl-carrier-protein] transferase (EC 2.3.1.180), encoded by WP_001044784.1 or SAG0314_RS119315.
- 12-methyl-tetra-decanoyl-ACP + CoA ⇌ acyl carrier protein + fa4coa,Anteiso-C15:0 CoA Anteisopentadecanoyl-CoA in the cytosol. 12-methyl-tetra-decanoyl-ACP[acyl-carrier-protein] transferase (EC 2.3.1.180), encoded by WP_001044784.1 or SAG0314_RS119315.
- acyl carrier protein + isobutyryl-CoA(4-) ⇌ 2-methylpropionyl-ACP,isobutyryl-ACP + CoA in the cytosol. 2-methylpropionyl-CoA[acyl-carrier-protein] transferase (EC 2.3.1.180), encoded by WP_001044784.1 or SAG0314_RS119315.
- 14-methyl-pentadecanoyl-ACP + CoA ⇌ acyl carrier protein + fa6coa,Iso-C16:0 CoA Isohexadecanoyl-CoA in the cytosol. 14-methyl-pentadecanoyl-ACP[acyl-carrier-protein] transferase (EC 2.3.1.180), encoded by WP_001044784.1 or SAG0314_RS119315.
- 15-methyl-hexa-decanoyl-ACP + CoA ⇌ acyl carrier protein + fa11coa, Iso-C17:0 CoA Isoheptadecanoyl-CoA in the cytosol. 15-methyl-hexa-decanoyl-ACP[acyl-carrier-protein] transferase (EC 2.3.1.180), encoded by WP_001044784.1 or SAG0314_RS119315.
- 13-methyl-tetra-decanoyl-ACP + CoA ⇌ acyl carrier protein + fa3coa,Iso-C15:0 CoA Isopentadecanoyl-CoA in the cytosol. 13-methyl-tetra-decanoyl-ACP[acyl-carrier-protein] transferase (EC 2.3.1.180), encoded by SAG0314_RS119315 or WP_001044784.1.
- 12-methyl-tridecanoyl-ACP + CoA ⇌ acyl carrier protein + fa1coa,Iso-C14:0 CoA Isotetradecanoyl-CoA in the cytosol. 12-methyl-tridecanoyl-ACP[acyl-carrier-protein] transferase (EC 2.3.1.180), encoded by SAG0314_RS119315 or WP_001044784.1.
- acyl carrier protein + Isovaleryl-CoA ⇌ 3-methylbutanoyl-ACP,isovaleryl-ACP + CoA in the cytosol. 3-methylbutanoyl-CoA[acyl-carrier-protein] transferase (EC 2.3.1.180), encoded by WP_001044784.1 or SAG0314_RS119315.
- CoA + Palmitoyl-ACP (n-C16:0ACP) ⇌ acyl carrier protein + Palmitoyl-CoA (n-C16:0CoA) in the cytosol. hexadecanoyl-ACP[acyl-carrier-protein] transferase (EC 2.3.1.180), encoded by SAG0314_RS119315 or WP_001044784.1.
- CoA + Octadecanoyl-ACP (n-C18:0ACP) ⇌ acyl carrier protein + Stearoyl-CoA (n-C18:0CoA) in the cytosol. stearyl-ACP[acyl-carrier-protein] transferase (EC 2.3.1.180), encoded by WP_001044784.1 or SAG0314_RS119315.
- CoA + Myristoyl-ACP (n-C14:0ACP) ⇌ acyl carrier protein + Tetradecanoyl-CoA (n-C14:0CoA) in the cytosol. tetradecanoyl-ACP[acyl-carrier-protein] transferase (EC 2.3.1.180), encoded by SAG0314_RS119315 or WP_001044784.1.
- 1-tetradecanoyl-sn-glycerol 3-phosphate + Tetradecanoyl-CoA (n-C14:0CoA) → CoA + 1,2-ditetradecanoyl-sn-glycerol 3-phosphate in the cytosol. myristoyl-1-acylglycerol-3-phosphate O-acyltransferase (EC 2.3.1.51), encoded by SAG0314_RS118340.
- CTP + H+ + 1,2-ditetradecanoyl-sn-glycerol 3-phosphate → CDP-1,2-ditetradecanoylglycerol + Diphosphate in the cytosol. CDP-diacylglycerol synthetase (n-C14:0) (EC 2.7.7.41), encoded by SAG0314_RS110330 or QOR44_RS09075.
- CDP-1,2-ditetradecanoylglycerol + Glycerol 3-phosphate → CMP + H+ + Phosphatidylglycerophosphate (ditetradecanoyl, n-C14:0) in the cytosol. Phosphatidylglycerol synthase (n-C14:0) (EC 2.7.8.5), encoded by SAG0314_RS115965 or WP_000976003.1.
- H2O + Phosphatidylglycerophosphate (ditetradecanoyl, n-C14:0) → Phosphatidylglycerol (ditetradecanoyl, n-C14:0) + phosphate in the cytosol. phosphatidylglycerol phosphate phosphatase (n-C14:0) (EC 3.1.3.27), encoded by SAG0314_RS112325.
- 2 Phosphatidylglycerol (ditetradecanoyl, n-C14:0) ⇌ cardiolipin (tetratetradecanoyl, n-C14:0) + Glycerol in the cytosol. myristoyl-cardiolipin synthase (EC 2.7.8.-), encoded by SAG0314_RS117070.
- 2 Phosphatidylglycerol (dihexadecanoyl, n-C16:0) ⇌ cardiolipin (tetrahexadecanoyl, n-C16:0) + Glycerol in the cytosol. palmitoyl-cardiolipin synthase (EC 2.7.8.-), encoded by SAG0314_RS117070.
- 2 Phosphatidylglycerol (dioctadecanoyl, n-C18:0) ⇌ cardiolipin (tetraoctadecanoyl, n-C18:0) + Glycerol in the cytosol. stearoyl-cardiolipin synthase (EC 2.7.8.-), encoded by SAG0314_RS117070.
- 2 Phosphatidylglycerol (12-methyl-tetradecanoyl, anteiso-C15) ⇌ cardiolipin (12-methyl-tetradecanoyl, anteiso-C15) + Glycerol in the cytosol. anteisopentadecanoyl-cardiolipin synthase (EC 2.7.8.-), encoded by SAG0314_RS117070.
- 2 Phosphatidylglycerol (14-methyl-hexadecanoyl, anteiso-C17) ⇌ cardiolipin (14-methyl-hexadecanoyl, anteiso-C17) + Glycerol in the cytosol. anteisoheptadecanoyl-cardiolipin synthase (EC 2.7.8.-), encoded by SAG0314_RS117070.
- 2 Phosphatidylglycerol (12-methyltridecanoyl, iso-C14) ⇌ cardiolipin (12-methyl-tridecanoyl, iso-C14) + Glycerol in the cytosol. isotetradecanoyl-cardiolipin synthase (EC 2.7.8.-), encoded by SAG0314_RS117070.
- 2 Phosphatidylglycerol (13-methyltetradecanoyl, iso-C15) ⇌ cardiolipin (13-methyl-tetradecanoyl, iso-C15) + Glycerol in the cytosol. isopentadecanoyl-cardiolipin synthase (EC 2.7.8.-), encoded by SAG0314_RS117070.
- 2 Phosphatidylglycerol (14-methylpentadecanoyl, iso-C16) ⇌ cardiolipin (14-methyl-pentadecanoyl, iso-C16) + Glycerol in the cytosol. isohexadecanoyl-cardiolipin synthase (EC 2.7.8.-), encoded by SAG0314_RS117070.
- 2 Phosphatidylglycerol (15-methyl-hexadecanoyl, iso-C17) ⇌ cardiolipin (15-methyl-hexadecanoyl, iso-C17) + Glycerol in the cytosol. isoheptadecanoyl-cardiolipin synthase (EC 2.7.8.-), encoded by SAG0314_RS117070.
- Glycerol + NAD+ → glycerone + H+ + NADH in the cytosol. Glycerol dehydrogenase (EC 1.1.1.6), encoded by (SAG0314_RS112495 or WP_000862123.1 or SAG0314_RS110935 or QOR44_RS09470) or (WP_000862123.1 or SAG0314_RS112495 or QOR44_RS09470 or SAG0314_RS110935).
- ATP + Glycerol → ADP + Glycerol 3-phosphate + H+ in the cytosol. Glycerol Kinase (EC 2.7.1.30), encoded by glpK or SAG0314_RS112780.
- Dodecanoyl-ACP (n-C12:0ACP) + Glycerol 3-phosphate → 1-acyl-sn-glycerol 3-phosphate(2-) + acyl carrier protein in the cytosol. glycerol-3-phosphate acyltransferase (C12:0) (EC 2.3.1.15), encoded by WP_001021319.1 or (SAG0314_RS113410 and SAG0314_RS116555).
- 1-acyl-sn-glycerol 3-phosphate(2-) + Dodecanoyl-ACP (n-C12:0ACP) → acyl carrier protein + 1,2-didodecanoyl-sn-glycerol 3-phosphate in the cytosol. 1-tetradecanoyl-sn-glycerol 3-phosphate O-acyltransferase (n-C12:0) (EC 2.3.1.51), encoded by SAG0314_RS118340.
- CTP + H+ + 1,2-didodecanoyl-sn-glycerol 3-phosphate → CDP-1,2-didodecanoylglycerol + Diphosphate in the cytosol. CDP-diacylglycerol synthetase (n-C12:0) (EC 2.7.7.41), encoded by QOR44_RS09075 or SAG0314_RS110330.
- CDP-1,2-didodecanoylglycerol + Glycerol 3-phosphate → CMP + H+ + Phosphatidylglycerophosphate (didodecanoyl, n-C12:0) in the cytosol. Phosphatidylglycerol synthase (n-C12:0) (EC 2.7.8.5), encoded by WP_000976003.1 or SAG0314_RS115965.
- H2O + Phosphatidylglycerophosphate (didodecanoyl, n-C12:0) → Phosphatidylglycerol (didodecanoyl, n-C12:0) + phosphate in the cytosol. phosphatidylglycerol phosphate phosphatase (n-C14:0) (EC 3.1.3.27), encoded by SAG0314_RS112325.
- Glycerol 3-phosphate + Myristoyl-ACP (n-C14:0ACP) → 1-tetradecanoyl-sn-glycerol 3-phosphate + acyl carrier protein in the cytosol. glycerol-3-phosphate acyltransferase (C14:0) (EC 2.3.1.15), encoded by WP_001021319.1 or (SAG0314_RS113410 and SAG0314_RS116555).
- 1-tetradecanoyl-sn-glycerol 3-phosphate + Myristoyl-ACP (n-C14:0ACP) → acyl carrier protein + 1,2-ditetradecanoyl-sn-glycerol 3-phosphate in the cytosol. 1-tetradecanoyl-sn-glycerol 3-phosphate O-acyltransferase (n-C14:0) (EC 2.3.1.51), encoded by SAG0314_RS118340.
- Glycerol 3-phosphate + cis-tetradec-7-enoyl-[acyl-carrier protein] (n-C14:1) → 1-tetradec-7-enoyl-sn-glycerol 3-phosphate + acyl carrier protein in the cytosol. glycerol-3-phosphate acyltransferase (C14:1) (EC 2.3.1.15), encoded by WP_001021319.1 or (SAG0314_RS113410 and SAG0314_RS116555).
- 1-tetradec-7-enoyl-sn-glycerol 3-phosphate + cis-tetradec-7-enoyl-[acyl-carrier protein] (n-C14:1) → acyl carrier protein + 1,2-ditetradec-7-enoyl-sn-glycerol 3-phosphate in the cytosol. 1-tetradec-7-enoyl-sn-glycerol 3-phosphate O-acyltransferase (n-C14:1) (EC 2.3.1.51), encoded by SAG0314_RS118340.
- CTP + H+ + 1,2-ditetradec-7-enoyl-sn-glycerol 3-phosphate → CDP-1,2-ditetradec-7-enoylglycerol + Diphosphate in the cytosol. CDP-diacylglycerol synthetase (n-C14:1) (EC 2.7.7.41), encoded by SAG0314_RS110330 or QOR44_RS09075.
- CDP-1,2-ditetradec-7-enoylglycerol + Glycerol 3-phosphate → CMP + H+ + Phosphatidylglycerophosphate (ditetradec-7-enoyl, n-C14:1) in the cytosol. Phosphatidylglycerol synthase (n-C14:1) (EC 2.7.8.5), encoded by WP_000976003.1 or SAG0314_RS115965.
- H2O + Phosphatidylglycerophosphate (ditetradec-7-enoyl, n-C14:1) → Phosphatidylglycerol (ditetradec-7-enoyl, n-C14:1) + phosphate in the cytosol. phosphatidylglycerol phosphate phosphatase (n-C14:1) (EC 3.1.3.27), encoded by SAG0314_RS112325.
- Glycerol 3-phosphate + Palmitoyl-ACP (n-C16:0ACP) → 1-hexadecanoyl-sn-glycerol 3-phosphate + acyl carrier protein in the cytosol. glycerol-3-phosphate acyltransferase (C16:0) (EC 2.3.1.15), encoded by WP_001021319.1 or (SAG0314_RS113410 and SAG0314_RS116555).
- 1-hexadecanoyl-sn-glycerol 3-phosphate + Palmitoyl-CoA (n-C16:0CoA) → CoA + 1,2-dihexadecanoyl-sn-glycerol 3-phosphate in the cytosol. palmitoyl-1-acylglycerol-3-phosphate O-acyltransferase (EC 2.3.1.51), encoded by SAG0314_RS118340.
- CTP + H+ + 1,2-dihexadecanoyl-sn-glycerol 3-phosphate → CDP-1,2-dihexadecanoylglycerol + Diphosphate in the cytosol. CDP-diacylglycerol synthetase (n-C16:0) (EC 2.7.7.41), encoded by SAG0314_RS110330 or QOR44_RS09075.
- CDP-1,2-dihexadecanoylglycerol + Glycerol 3-phosphate → CMP + H+ + Phosphatidylglycerophosphate (dihexadecanoyl, n-C16:0) in the cytosol. Phosphatidylglycerol synthase (n-C16:0) (EC 2.7.8.5), encoded by SAG0314_RS115965 or WP_000976003.1.
- H2O + Phosphatidylglycerophosphate (dihexadecanoyl, n-C16:0) → Phosphatidylglycerol (dihexadecanoyl, n-C16:0) + phosphate in the cytosol. phosphatidylglycerol phosphate phosphatase (n-C16:0) (EC 3.1.3.27), encoded by SAG0314_RS112325.
- 1-hexadecanoyl-sn-glycerol 3-phosphate + Palmitoyl-ACP (n-C16:0ACP) → acyl carrier protein + 1,2-dihexadecanoyl-sn-glycerol 3-phosphate in the cytosol. 1-hexadecanoyl-sn-glycerol 3-phosphate O-acyltransferase (n-C16:0) (EC 2.3.1.51), encoded by SAG0314_RS118340.
- Glycerol 3-phosphate + cis-hexadec-9-enoyl-[acyl-carrier protein] (n-C16:1) → 1-hexadec-9-enoyl-sn-glycerol 3-phosphate + acyl carrier protein in the cytosol. glycerol-3-phosphate acyltransferase (C16:1) (EC 2.3.1.15), encoded by WP_001021319.1 or (SAG0314_RS116555 and SAG0314_RS113410).
- 1-hexadec-9-enoyl-sn-glycerol 3-phosphate + cis-hexadec-9-enoyl-[acyl-carrier protein] (n-C16:1) → acyl carrier protein + 1,2-dihexadec-9-enoyl-sn-glycerol 3-phosphate in the cytosol. 1-hexadec-7-enoyl-sn-glycerol 3-phosphate O-acyltransferase (n-C16:1) (EC 2.3.1.51), encoded by SAG0314_RS118340.
- CTP + H+ + 1,2-dihexadec-9-enoyl-sn-glycerol 3-phosphate → CDP-1,2-dihexadec-9-enoylglycerol + Diphosphate in the cytosol. CDP-diacylglycerol synthetase (n-C16:1) (EC 2.7.7.41), encoded by SAG0314_RS110330 or QOR44_RS09075.
- CDP-1,2-dihexadec-9-enoylglycerol + Glycerol 3-phosphate → CMP + H+ + Phosphatidylglycerophosphate (dihexadec-9-enoyl, n-C16:1) in the cytosol. Phosphatidylglycerol synthase (n-C16:1) (EC 2.7.8.5), encoded by SAG0314_RS115965 or WP_000976003.1.
- H2O + Phosphatidylglycerophosphate (dihexadec-9-enoyl, n-C16:1) → Phosphatidylglycerol (dihexadec-9-enoyl, n-C16:1) + phosphate in the cytosol. phosphatidylglycerol phosphate phosphatase (n-C16:1) (EC 3.1.3.27), encoded by SAG0314_RS112325.
- Glycerol 3-phosphate + Octadecanoyl-ACP (n-C18:0ACP) → 1-octadecanoyl-sn-glycerol 3-phosphate + acyl carrier protein in the cytosol. glycerol-3-phosphate acyltransferase (C18:0) (EC 2.3.1.15), encoded by WP_001021319.1 or (SAG0314_RS113410 and SAG0314_RS116555).
- 1-octadecanoyl-sn-glycerol 3-phosphate + Stearoyl-CoA (n-C18:0CoA) → CoA + 1,2-dioctadecanoyl-sn-glycerol 3-phosphate in the cytosol. stearoyl-1-acylglycerol-3-phosphate O-acyltransferase (EC 2.3.1.51), encoded by SAG0314_RS118340.
- CTP + H+ + 1,2-dioctadecanoyl-sn-glycerol 3-phosphate → CDP-1,2-dioctadecanoylglycerol + Diphosphate in the cytosol. CDP-diacylglycerol synthetase (n-C18:0) (EC 2.7.7.41), encoded by SAG0314_RS110330 or QOR44_RS09075.
- CDP-1,2-dioctadecanoylglycerol + Glycerol 3-phosphate → CMP + H+ + Phosphatidylglycerophosphate (dioctadecanoyl, n-C18:0) in the cytosol. Phosphatidylglycerol synthase (n-C18:0) (EC 2.7.8.5), encoded by WP_000976003.1 or SAG0314_RS115965.
- H2O + Phosphatidylglycerophosphate (dioctadecanoyl, n-C18:0) → Phosphatidylglycerol (dioctadecanoyl, n-C18:0) + phosphate in the cytosol. phosphatidylglycerol phosphate phosphatase (n-C18:0) (EC 3.1.3.27), encoded by SAG0314_RS112325.
- CDP-1,2-dioctadecanoylglycerol + L-serine → CMP + H+ + phosphatidylserine (dioctadecanoyl, n-C18:0) in the cytosol. Phosphatidylserine syntase (n-C18:0) (EC 2.7.8.8), no gene assigned.
- H+ + phosphatidylserine (dioctadecanoyl, n-C18:0) → CO2 + phosphatidylethanolamine (dioctadecanoyl, n-C18:0) in the cytosol. Phosphatidylserine decarboxylase (n-C18:0) (EC 4.1.1.65), no gene assigned.
- H2O + 1,2-dioctadecanoyl-sn-glycerol 3-phosphate → 1,2-Diacyl-sn-glycerol (dioctadecanoyl, n-C18:0) + phosphate in the cytosol. Phosphatidate phosphatase (n-C18:0) (EC 3.1.3.4), no gene assigned.
- 1,2-Diacyl-sn-glycerol (dioctadecanoyl, n-C18:0) + ATP → ADP + H+ + 1,2-dioctadecanoyl-sn-glycerol 3-phosphate in the cytosol. diacylglycerol kinase (n-C18:0) (EC 2.7.1.107), encoded by WP_000833762.1 or WP_000177410.1 or WP_000744288.1 or SAG0314_RS111340.
- 1-octadecanoyl-sn-glycerol 3-phosphate + Octadecanoyl-ACP (n-C18:0ACP) → acyl carrier protein + 1,2-dioctadecanoyl-sn-glycerol 3-phosphate in the cytosol. 1-octadecanoyl-sn-glycerol 3-phosphate O-acyltransferase (n-C18:0) (EC 2.3.1.51), encoded by SAG0314_RS118340.
- Glycerol 3-phosphate + cis-octadec-11-enoyl-[acyl-carrier protein] (n-C18:1) → 1-octadec-11-enoyl-sn-glycerol 3-phosphate + acyl carrier protein in the cytosol. glycerol-3-phosphate acyltransferase (C18:1) (EC 2.3.1.15), encoded by WP_001021319.1 or (SAG0314_RS113410 and SAG0314_RS116555).
- 1-octadec-11-enoyl-sn-glycerol 3-phosphate + cis-octadec-11-enoyl-[acyl-carrier protein] (n-C18:1) → acyl carrier protein + 1,2-dioctadec-11-enoyl-sn-glycerol 3-phosphate in the cytosol. 1-octadec-7-enoyl-sn-glycerol 3-phosphate O-acyltransferase (n-C18:1) (EC 2.3.1.51), encoded by SAG0314_RS118340.
- CTP + H+ + 1,2-dioctadec-11-enoyl-sn-glycerol 3-phosphate → CDP-1,2-dioctadec-11-enoylglycerol + Diphosphate in the cytosol. CDP-diacylglycerol synthetase (n-C18:1) (EC 2.7.7.41), encoded by SAG0314_RS110330 or QOR44_RS09075.
- CDP-1,2-dioctadec-11-enoylglycerol + Glycerol 3-phosphate → CMP + H+ + Phosphatidylglycerophosphate (dioctadec-11-enoyl, n-C18:1) in the cytosol. Phosphatidylglycerol synthase (n-C18:1) (EC 2.7.8.5), encoded by WP_000976003.1 or SAG0314_RS115965.
- H2O + Phosphatidylglycerophosphate (dioctadec-11-enoyl, n-C18:1) → Phosphatidylglycerol (dioctadec-11-enoyl, n-C18:1) + phosphate in the cytosol. phosphatidylglycerol phosphate phosphatase (n-C18:1) (EC 3.1.3.27), encoded by SAG0314_RS112325.
- fa4coa,Anteiso-C15:0 CoA Anteisopentadecanoyl-CoA + Glycerol 3-phosphate + H+ → 1-anteisopentadecanoyl-sn-glycerol 3-phosphate (12-methyl-tetradecanoyl, anteiso-C15) + CoA in the cytosol. anteisopentadecanoyl-glycerol-3-phosphate O-acyltransferase (EC 2.3.1.15), encoded by WP_001021319.1 or (SAG0314_RS116555 and SAG0314_RS113410).
- 1-anteisopentadecanoyl-sn-glycerol 3-phosphate (12-methyl-tetradecanoyl, anteiso-C15) + fa4coa,Anteiso-C15:0 CoA Anteisopentadecanoyl-CoA → CoA + H+ + 1,2-dianteisopentadecanoyl-sn-glycerol 3-phosphate (12-methyl-tetradecanoyl, anteiso-C15) in the cytosol. anteisopentadecanoyl-1-acylglycerol-3-phosphate O-acyltransferase (EC 2.3.1.51), encoded by SAG0314_RS118340.
- CTP + H+ + 1,2-dianteisopentadecanoyl-sn-glycerol 3-phosphate (12-methyl-tetradecanoyl, anteiso-C15) → CDP-1,2-dianteisopentadecanoylglycerol (12-methyl-tetradecanoyl, anteiso-C15) + Diphosphate in the cytosol. anteisopentadecanoyl-phosphatidate cytidylyltransferase (EC 2.7.7.41), encoded by SAG0314_RS110330 or QOR44_RS09075.
- CDP-1,2-dianteisopentadecanoylglycerol (12-methyl-tetradecanoyl, anteiso-C15) + Glycerol 3-phosphate → CMP + H+ + Phosphatidylglycerophosphate (12-methyl-tetradecanoyl, anteiso-C15) in the cytosol. anteisopentadecanoyl-CDPdiacylglycerolsn-glycerol-3-phosphate 3-phosphatidyltransferase (EC 2.7.8.5), encoded by WP_000976003.1 or SAG0314_RS115965.
- H2O + Phosphatidylglycerophosphate (12-methyl-tetradecanoyl, anteiso-C15) → Phosphatidylglycerol (12-methyl-tetradecanoyl, anteiso-C15) + phosphate in the cytosol. anteisopentadecanoyl-Phosphatidylglycerophosphate phosphohydrolase (EC 3.1.3.27), encoded by SAG0314_RS112325.
- fa12coa,Anteiso-C17:0 CoA Anteisoheptadecanoyl-CoA + Glycerol 3-phosphate → 1-anteisoheptadecanoyl-sn-glycerol 3-phosphate (14-methyl-hexadecanoyl, anteiso-C17) + CoA in the cytosol. anteisoheptadecanoyl-glycerol-3-phosphate O-acyltransferase (EC 2.3.1.15), encoded by WP_001021319.1 or (SAG0314_RS116555 and SAG0314_RS113410).
- 1-anteisoheptadecanoyl-sn-glycerol 3-phosphate (14-methyl-hexadecanoyl, anteiso-C17) + fa12coa,Anteiso-C17:0 CoA Anteisoheptadecanoyl-CoA → CoA + 1,2-dianteisoheptadecanoyl-sn-glycerol 3-phosphate (14-methyl-hexadecanoyl, anteiso-C17) in the cytosol. anteisoheptadecanoyl-1-acylglycerol-3-phosphate O-acyltransferase (EC 2.3.1.51), encoded by SAG0314_RS118340.
- CTP + H+ + 1,2-dianteisoheptadecanoyl-sn-glycerol 3-phosphate (14-methyl-hexadecanoyl, anteiso-C17) → CDP-1,2-dianteisoheptadecanoylglycerol (14-methyl-hexadecanoyl, anteiso-C17) + Diphosphate in the cytosol. anteisoheptadecanoyl-phosphatidate cytidylyltransferase (EC 2.7.7.41), encoded by QOR44_RS09075 or SAG0314_RS110330.
- CDP-1,2-dianteisoheptadecanoylglycerol (14-methyl-hexadecanoyl, anteiso-C17) + Glycerol 3-phosphate → CMP + H+ + Phosphatidylglycerophosphate (14-methyl-hexadecanoyl, anteiso-C17) in the cytosol. anteisoheptadecanoyl-CDPdiacylglycerolsn-glycerol-3-phosphate 3-phosphatidyltransferase (EC 2.7.8.5), encoded by SAG0314_RS115965 or WP_000976003.1.
- H2O + Phosphatidylglycerophosphate (14-methyl-hexadecanoyl, anteiso-C17) → Phosphatidylglycerol (14-methyl-hexadecanoyl, anteiso-C17) + phosphate in the cytosol. anteisoheptadecanoyl-Phosphatidylglycerophosphate phosphohydrolase (EC 3.1.3.27), encoded by SAG0314_RS112325.
- CDP-1,2-dianteisoheptadecanoylglycerol (14-methyl-hexadecanoyl, anteiso-C17) + L-serine → CMP + H+ + Phosphatidylserine (14-methyl-hexadecanoyl, anteiso-C17) in the cytosol. anteisoheptadecanoyl-CDPdiacylglycerol-serine O-phosphatidyltransferase (EC 2.7.8.8), no gene assigned.
- H+ + Phosphatidylserine (14-methyl-hexadecanoyl, anteiso-C17) → CO2 + Phosphatidylethanolamine (14-methyl-hexadecanoyl, anteiso-C17) in the cytosol. anteisoheptadecanoyl-phosphatidylserine decarboxylase (EC 4.1.1.65), no gene assigned.
- H2O + 1,2-dianteisoheptadecanoyl-sn-glycerol 3-phosphate (14-methyl-hexadecanoyl, anteiso-C17) → 1,2-Dianteisoheptadecanoyl-sn-glycerol + phosphate in the cytosol. anteisoheptadecanoyl-phosphatidic acid phosphatase (EC 3.1.3.4), no gene assigned.
- 1,2-Dianteisoheptadecanoyl-sn-glycerol + UDPglucose ⇌ H+ + Monoglucosyl-1,2 dianteisoheptadecanoylglycerol + UDP in the cytosol. anteisoheptadecanoyl-UDP-glucosyltransferase (monoglucosyl), no gene assigned.
- Monoglucosyl-1,2 dianteisoheptadecanoylglycerol + UDPglucose ⇌ Diglucosyl-1,2 dianteisoheptadecanoylglycerol + H+ + UDP in the cytosol. anteisoheptadecanoyl-UDP-glucosyltransferase (diglucosyl), no gene assigned.
- 1,2-Dianteisoheptadecanoyl-sn-glycerol + ATP → ADP + H+ + 1,2-dianteisoheptadecanoyl-sn-glycerol 3-phosphate (14-methyl-hexadecanoyl, anteiso-C17) in the cytosol. anteisoheptadecanoyl-Diacylglycerol kinase (EC 2.7.1.107), encoded by SAG0314_RS111340 or WP_000177410.1 or WP_000833762.1 or WP_000744288.1.
- Glycerol 3-phosphate + H+ + fa1coa,Iso-C14:0 CoA Isotetradecanoyl-CoA → 1-isotetradecanoyl-sn-glycerol 3-phosphate (12-methyl-tridecanoyl, iso-C14) + CoA in the cytosol. isotetradecanoyl-glycerol-3-phosphate O-acyltransferase (EC 2.3.1.15), encoded by WP_001021319.1 or (SAG0314_RS113410 and SAG0314_RS116555).
- 1-isotetradecanoyl-sn-glycerol 3-phosphate (12-methyl-tridecanoyl, iso-C14) + fa1coa,Iso-C14:0 CoA Isotetradecanoyl-CoA → CoA + H+ + 1,2-diisotetradecanoyl-sn-glycerol 3-phosphate (12-methyl-tridecanoyl, iso-C14) in the cytosol. isotetradecanoyl-1-acylglycerol-3-phosphate O-acyltransferase (EC 2.3.1.51), encoded by SAG0314_RS118340.
- CTP + H+ + 1,2-diisotetradecanoyl-sn-glycerol 3-phosphate (12-methyl-tridecanoyl, iso-C14) → CDP-1,2-diisotetradecanoylglycerol (12-methyl-tridecanoyl, iso-C14) + Diphosphate in the cytosol. isotetradecanoyl-phosphatidate cytidylyltransferase (EC 2.7.7.41), encoded by SAG0314_RS110330 or QOR44_RS09075.
- CDP-1,2-diisotetradecanoylglycerol (12-methyl-tridecanoyl, iso-C14) + Glycerol 3-phosphate → CMP + H+ + Phosphatidylglycerophosphate (12-methyltridecanoyl, iso-C14) in the cytosol. isotetradecanoyl-CDPdiacylglycerolsn-glycerol-3-phosphate 3-phosphatidyltransferase (EC 2.7.8.5), encoded by WP_000976003.1 or SAG0314_RS115965.
- H2O + Phosphatidylglycerophosphate (12-methyltridecanoyl, iso-C14) → Phosphatidylglycerol (12-methyltridecanoyl, iso-C14) + phosphate in the cytosol. isotetradecanoyl-Phosphatidylglycerophosphate phosphohydrolase (EC 3.1.3.27), encoded by SAG0314_RS112325.
- Glycerol 3-phosphate + H+ + fa3coa,Iso-C15:0 CoA Isopentadecanoyl-CoA → 1-isopentadecanoyl-sn-glycerol 3-phosphate (13-methyl-tetradecanoyl, iso-C15) + CoA in the cytosol. isopentadecanoyl-glycerol-3-phosphate O-acyltransferase (EC 2.3.1.15), encoded by WP_001021319.1 or (SAG0314_RS113410 and SAG0314_RS116555).
- 1-isopentadecanoyl-sn-glycerol 3-phosphate (13-methyl-tetradecanoyl, iso-C15) + fa3coa,Iso-C15:0 CoA Isopentadecanoyl-CoA → CoA + H+ + 1,2-diisopentadecanoyl-sn-glycerol 3-phosphate (13-methyl-tetradecanoyl, iso-C15) in the cytosol. isopentadecanoyl-1-acylglycerol-3-phosphate O-acyltransferase (EC 2.3.1.51), encoded by SAG0314_RS118340.
- CTP + H+ + 1,2-diisopentadecanoyl-sn-glycerol 3-phosphate (13-methyl-tetradecanoyl, iso-C15) → CDP-1,2-diisopentadecanoylglycerol (13-methyl-tetradecanoyl, iso-C15) + Diphosphate in the cytosol. isopentadecanoyl-phosphatidate cytidylyltransferase (EC 2.7.7.41), encoded by QOR44_RS09075 or SAG0314_RS110330.
- CDP-1,2-diisopentadecanoylglycerol (13-methyl-tetradecanoyl, iso-C15) + Glycerol 3-phosphate → CMP + H+ + Phosphatidylglycerophosphate (13-methyltetradecanoyl, iso-C15) in the cytosol. isopentadecanoyl-CDPdiacylglycerolsn-glycerol-3-phosphate 3-phosphatidyltransferase (EC 2.7.8.5), encoded by SAG0314_RS115965 or WP_000976003.1.
- H2O + Phosphatidylglycerophosphate (13-methyltetradecanoyl, iso-C15) → Phosphatidylglycerol (13-methyltetradecanoyl, iso-C15) + phosphate in the cytosol. isopentadecanoyl-Phosphatidylglycerophosphate phosphohydrolase (EC 3.1.3.27), encoded by SAG0314_RS112325.
- Glycerol 3-phosphate + H+ + fa6coa,Iso-C16:0 CoA Isohexadecanoyl-CoA → 1-isohexadecanoyl-sn-glycerol 3-phosphate (14-methyl-pentadecanoyl, iso-C16) + CoA in the cytosol. isohexadecanoyl-glycerol-3-phosphate O-acyltransferase (EC 2.3.1.15), encoded by WP_001021319.1 or (SAG0314_RS116555 and SAG0314_RS113410).
- 1-isohexadecanoyl-sn-glycerol 3-phosphate (14-methyl-pentadecanoyl, iso-C16) + fa6coa,Iso-C16:0 CoA Isohexadecanoyl-CoA → CoA + H+ + 1,2-diisohexadecanoyl-sn-glycerol 3-phosphate (14-methyl-pentadecanoyl, iso-C16) in the cytosol. isohexadecanoyl-1-acylglycerol-3-phosphate O-acyltransferase (EC 2.3.1.51), encoded by SAG0314_RS118340.
- CTP + H+ + 1,2-diisohexadecanoyl-sn-glycerol 3-phosphate (14-methyl-pentadecanoyl, iso-C16) → CDP-1,2-diisohexadecanoylglycerol (14-methyl-pentadecanoyl, iso-C16) + Diphosphate in the cytosol. isohexadecanoyl-phosphatidate cytidylyltransferase (EC 2.7.7.41), encoded by QOR44_RS09075 or SAG0314_RS110330.
- CDP-1,2-diisohexadecanoylglycerol (14-methyl-pentadecanoyl, iso-C16) + Glycerol 3-phosphate → CMP + H+ + Phosphatidylglycerophosphate (14-methylpentadecanoyl, iso-C16) in the cytosol. isohexadecanoyl-CDPdiacylglycerolsn-glycerol-3-phosphate 3-phosphatidyltransferase (EC 2.7.8.5), encoded by WP_000976003.1 or SAG0314_RS115965.
- H2O + Phosphatidylglycerophosphate (14-methylpentadecanoyl, iso-C16) → Phosphatidylglycerol (14-methylpentadecanoyl, iso-C16) + phosphate in the cytosol. isohexadecanoyl-Phosphatidylglycerophosphate phosphohydrolase (EC 3.1.3.27), encoded by SAG0314_RS112325.
- Glycerol 3-phosphate + fa11coa, Iso-C17:0 CoA Isoheptadecanoyl-CoA → 1-isoheptadecanoyl-sn-glycerol 3-phosphate (15-methyl-hexadecanoyl, iso-C17) + CoA in the cytosol. isoheptadecanoyl-glycerol-3-phosphate O-acyltransferase (EC 2.3.1.15), encoded by WP_001021319.1 or (SAG0314_RS116555 and SAG0314_RS113410).
- 1-isoheptadecanoyl-sn-glycerol 3-phosphate (15-methyl-hexadecanoyl, iso-C17) + fa11coa, Iso-C17:0 CoA Isoheptadecanoyl-CoA → CoA + 1,2-diisoheptadecanoyl-sn-glycerol 3-phosphate (15-methyl-hexadecanoyl, iso-C17) in the cytosol. isoheptadecanoyl-1-acylglycerol-3-phosphate O-acyltransferase (EC 2.3.1.51), encoded by SAG0314_RS118340.
- CTP + H+ + 1,2-diisoheptadecanoyl-sn-glycerol 3-phosphate (15-methyl-hexadecanoyl, iso-C17) → CDP-1,2-diisoheptadecanoylglycerol (15-methyl-hexadecanoyl, iso-C17) + Diphosphate in the cytosol. isoheptadecanoyl-phosphatidate cytidylyltransferase (EC 2.7.7.41), encoded by QOR44_RS09075 or SAG0314_RS110330.
- CDP-1,2-diisoheptadecanoylglycerol (15-methyl-hexadecanoyl, iso-C17) + Glycerol 3-phosphate → CMP + H+ + Phosphatidylglycerophosphate (15-methyl-hexadecanoyl, iso-C17) in the cytosol. isoheptadecanoyl-CDPdiacylglycerolsn-glycerol-3-phosphate 3-phosphatidyltransferase (EC 2.7.8.5), encoded by SAG0314_RS115965 or WP_000976003.1.
- H2O + Phosphatidylglycerophosphate (15-methyl-hexadecanoyl, iso-C17) → Phosphatidylglycerol (15-methyl-hexadecanoyl, iso-C17) + phosphate in the cytosol. isoheptadecanoyl-Phosphatidylglycerophosphate phosphohydrolase (EC 3.1.3.27), encoded by SAG0314_RS112325.
- CDP-1,2-diisoheptadecanoylglycerol (15-methyl-hexadecanoyl, iso-C17) + L-serine → CMP + H+ + Phosphatidylserine (15-methyl-hexadecanoyl, iso-C17) in the cytosol. isoheptadecanoyl-CDPdiacylglycerol-serine O-phosphatidyltransferase (EC 2.7.8.8), no gene assigned.
- H+ + Phosphatidylserine (15-methyl-hexadecanoyl, iso-C17) → CO2 + Phosphatidylethanolamine (15-methyl-hexadecanoyl, iso-C17) in the cytosol. isoheptadecanoyl-phosphatidylserine decarboxylase (EC 4.1.1.65), no gene assigned.
- H2O + 1,2-diisoheptadecanoyl-sn-glycerol 3-phosphate (15-methyl-hexadecanoyl, iso-C17) → 1,2-Diisoheptadecanoyl-sn-glycerol + phosphate in the cytosol. isoheptadecanoyl-phosphatidic acid phosphatase (EC 3.1.3.4), no gene assigned.
- 1,2-Diisoheptadecanoyl-sn-glycerol + ATP → ADP + H+ + 1,2-diisoheptadecanoyl-sn-glycerol 3-phosphate (15-methyl-hexadecanoyl, iso-C17) in the cytosol. isoheptadecanoyl-Diacylglycerol kinase (EC 2.7.1.107), encoded by SAG0314_RS111340 or WP_000744288.1 or WP_000177410.1 or WP_000833762.1.
- CTP + Glycerol 3-phosphate + H+ → CDPglycerol + Diphosphate in the cytosol. glycerol-3-phosphate cytidylyltransferase (EC 2.7.7.39), no gene assigned.
- Glycerol 3-phosphate + NAD+ ⇌ Dihydroxyacetone phosphate + H+ + NADH in the cytosol. Glycerol-3-Phosphate Dehydrogenase (NAD) (EC 1.1.1.94), encoded by SAG0314_RS119400 or SAG0314_RS119400.
- Dihydroxyacetone phosphate + H2O → glycerone + phosphate in the cytosol. Alkaline Phosphatase (EC 3.1.3.1), encoded by QOR44_RS06790.
- Glycerol 3-phosphate + NADP+ → Dihydroxyacetone phosphate + H+ + NADPH in the cytosol. glycerol-3-phosphate dehydrogenase (NADP) (EC 1.1.1.94), encoded by SAG0314_RS119400 or SAG0314_RS119400.
- Glycerol 3-phosphate + Ubiquinone-8 → Dihydroxyacetone phosphate + Ubiquinol-8 in the cytosol. glycerol-3-phosphate dehydrogenase (ubiquinone-8) (EC 1.1.99.5), encoded by WP_000166109.1.
- FAD + Glycerol 3-phosphate → Dihydroxyacetone phosphate + FADH2 in the cytosol. glycerol 3 phosphate dehydrogenase FAD (EC 1.1.5.3), encoded by WP_000166109.1.
- Glycerol 3-phosphate + O2 → Dihydroxyacetone phosphate + Hydrogen peroxide in the cytosol. glycerol 3 phosphate oxidase (EC 1.1.3.21), encoded by SAG0314_RS112775 or WP_000396081.1.
- Acetyl-CoA + H2O + 2,3,4,5-Tetrahydrodipicolinate ⇌ N Acetyl L 2 amino 6 oxopimelate + CoA in the cytosol. apolipoprotein N acyl transferase (EC 2.3.1.-), encoded by 1154905.3.1306.peg.
- CTP + D-Fructose 6-phosphate ⇌ CDP + D-Fructose 1,6-bisphosphate + H+ in the cytosol. CTP:D-fructose-6-phosphate 1-phosphotransferase, encoded by SAG0314_RS114530.
- 1,2-Diacyl-sn-glycerol (didodecanoyl, n-C12:0) + ATP → ADP + H+ + 1,2-didodecanoyl-sn-glycerol 3-phosphate in the cytosol. diacylglycerol kinase (n-C12:0) (EC 2.7.1.107), encoded by SAG0314_RS111340 or WP_000177410.1 or WP_000833762.1 or WP_000744288.1.
- 1,2-Diacyl-sn-glycerol (ditetradecanoyl, n-C14:0) + ATP → ADP + H+ + 1,2-ditetradecanoyl-sn-glycerol 3-phosphate in the cytosol. diacylglycerol kinase (n-C14:0) (EC 2.7.1.107), encoded by SAG0314_RS111340 or WP_000177410.1 or WP_000744288.1 or WP_000833762.1.
- 1,2-Diacyl-sn-glycerol (ditetradec-7-enoyl, n-C14:1) + ATP → ADP + H+ + 1,2-ditetradec-7-enoyl-sn-glycerol 3-phosphate in the cytosol. diacylglycerol kinase (n-C14:1) (EC 2.7.1.107), encoded by WP_000833762.1 or WP_000177410.1 or WP_000744288.1 or SAG0314_RS111340.
- 1,2-Diacyl-sn-glycerol (dihexadecanoyl, n-C16:0) + ATP → ADP + H+ + 1,2-dihexadecanoyl-sn-glycerol 3-phosphate in the cytosol. diacylglycerol kinase (n-C16:0) (EC 2.7.1.107), encoded by WP_000833762.1 or WP_000177410.1 or WP_000744288.1 or SAG0314_RS111340.
- 1,2-Diacyl-sn-glycerol (dihexadec-9-enoyl, n-C16:1) + ATP → ADP + H+ + 1,2-dihexadec-9-enoyl-sn-glycerol 3-phosphate in the cytosol. diacylglycerol kinase (n-C16:1) (EC 2.7.1.107), encoded by SAG0314_RS111340 or WP_000177410.1 or WP_000744288.1 or WP_000833762.1.
- 1,2-Diacyl-sn-glycerol (dioctadec-11-enoyl, n-C18:1) + ATP → ADP + H+ + 1,2-dioctadec-11-enoyl-sn-glycerol 3-phosphate in the cytosol. diacylglycerol kinase (n-C18:1) (EC 2.7.1.107), encoded by WP_000833762.1 or WP_000177410.1 or WP_000744288.1 or SAG0314_RS111340.
- (2-Aminoethyl)phosphonate + CTP + H+ → CMP-2-aminoethylphosphonate + Diphosphate in the cytosol. Ethanolamine-Phosphate Cytidylyltransferase (EC 2.7.7.14), encoded by SAG0314_RS112050.
- sn-Glycero-3-phosphocholine + H2O → Choline + Glycerol 3-phosphate + H+ in the cytosol. Glycerophosphodiester Phosphodiesterase (Glycerophosphocholine) (EC 3.1.4.2, 3.1.4.46), encoded by SAG0314_RS115575 or WP_000942619.1.
- Choline + NADP+ ⇌ betaine aldehyde + H+ + NADPH in the cytosol. Choline dehydrogenase (NADP), encoded by SAG0314_RS113570 or QOR44_RS07990 or SAG0314_RS113575.
- ATP + Choline → ADP + choline phosphate(1-) + H+ in the cytosol. Choline Kinase (EC 2.7.1.32), encoded by SAG0314_RS119170 or WP_000659719.1.
- sn-Glycero-3-phosphoethanolamine + H2O → Ethanolamine + Glycerol 3-phosphate + H+ in the cytosol. Glycerophosphodiester phosphodiesterase (Glycerophosphoethanolamine) (EC 3.1.4.46), encoded by WP_000942619.1 or SAG0314_RS115575.
- Glycerophosphoglycerol + H2O → Glycerol 3-phosphate + Glycerol + H+ in the cytosol. Glycerophosphodiester phosphodiesterase (Glycerophosphoglycerol) (EC 3.1.4.46), encoded by SAG0314_RS115575 or WP_000942619.1.
- 1,2-Dianteisopentadecanoyl-sn-glycerol + ATP → ADP + H+ + 1,2-dianteisopentadecanoyl-sn-glycerol 3-phosphate (12-methyl-tetradecanoyl, anteiso-C15) in the cytosol. anteisopentadecanoyl-Diacylglycerol kinase (EC 2.7.1.107), encoded by SAG0314_RS111340 or WP_000177410.1 or WP_000833762.1 or WP_000744288.1.
- 1,2-Diisohexadecanoyl-sn-glycerol + ATP → ADP + H+ + 1,2-diisohexadecanoyl-sn-glycerol 3-phosphate (14-methyl-pentadecanoyl, iso-C16) in the cytosol. isohexadecanoyl-Diacylglycerol kinase (EC 2.7.1.107), encoded by WP_000833762.1 or WP_000177410.1 or WP_000744288.1 or SAG0314_RS111340.
- 1,2-Diisopentadecanoyl-sn-glycerol + ATP → ADP + H+ + 1,2-diisopentadecanoyl-sn-glycerol 3-phosphate (13-methyl-tetradecanoyl, iso-C15) in the cytosol. isopentadecanoyl-Diacylglycerol kinase (EC 2.7.1.107), encoded by SAG0314_RS111340 or WP_000833762.1 or WP_000177410.1 or WP_000744288.1.
- 1,2-Diisotetradecanoyl-sn-glycerol + ATP → ADP + H+ + 1,2-diisotetradecanoyl-sn-glycerol 3-phosphate (12-methyl-tridecanoyl, iso-C14) in the cytosol. isotetradecanoyl-Diacylglycerol kinase (EC 2.7.1.107), encoded by SAG0314_RS111340 or WP_000177410.1 or WP_000833762.1 or WP_000744288.1.
- 2-Acyl-Sn-Glycero-3-Phosphocholine ⇌ lysophosphatidylcholine in the cytosol. Lysolecithin 2,3-acylmutase, encoded by glmM or SAG0314_RS117830.
- N-methylethanolaminium phosphate(1-) + CTP + H+ ⇌ CDP-N-methylethanolamine + Diphosphate in the cytosol. CTP:N-methylethanolamine-phosphate cytidylyltransferase, encoded by WP_001865311.1 or SAG0314_RS112995.
- CTP + O-phosphonatoethanaminium(1-) + H+ → CDP-ethanolamine(1-) + Diphosphate in the cytosol. Phosphoethanolamine Cytidyltransferase (EC 2.7.7.14), encoded by SAG0314_RS112050.
- 1-alkyl 2-acylglycerol + CDP-ethanolamine(1-) + H+ → 1-alkyl 2-acylglycerol 3-phosphoethanolamine + CMP + H2O in the cytosol. Alkyl Acylglycerol Phosphoethanolamine Transferase, encoded by WP_000480019.1 or SAG0314_RS112705.

Genes: WP_001044784.1, SAG0314_RS119315, SAG0314_RS118340, WP_000480019.1, SAG0314_RS112705, QOR44_RS06790, 1154905.3.1306.peg, SAG0314_RS113570, QOR44_RS07990, SAG0314_RS113575, SAG0314_RS119170, WP_000659719.1, SAG0314_RS117070, SAG0314_RS114530, SAG0314_RS111340, WP_000177410.1, WP_000833762.1, WP_000744288.1, QOR44_RS09075, SAG0314_RS110330, SAG0314_RS112050, WP_001021319.1, SAG0314_RS113410, SAG0314_RS116555, SAG0314_RS119400, WP_000166109.1, SAG0314_RS112775, WP_000396081.1, SAG0314_RS112495, WP_000862123.1, SAG0314_RS110935, QOR44_RS09470, glpK, SAG0314_RS112780, SAG0314_RS115575, WP_000942619.1, glmM, SAG0314_RS117830, WP_001865311.1, SAG0314_RS112995, SAG0314_RS112325, WP_000976003.1, SAG0314_RS115965